One subsystem of 818.23 (emmamglass/PATHGENN), a genome-scale metabolic model of Bacteroides thetaiotaomicron: 4 reactions and 4 genes.
The model file names no subsystems; reactions are grouped by the subsystem or pathway that their identifiers have in BiGG, VMH, KEGG or MetaCyc, so a group may be only a fragment of its pathway.
Identifiers like bth:BT_3447 are KEGG genes, often of other species, which seem to stand in for this genome's matching genes.

- L-Alanine + ATP + UDP-MurNAc => UDP-N-acetylmuramoyl-L-alanine + ADP + Phosphate + H+ in the cytosol. UDP-N-acetylmuramate:L-alanine ligase (ADP-forming) (EC 6.3.2.8), encoded by bth:BT_3447.
- D-Glutamate + UDP-N-acetylmuramoyl-L-alanine + ATP => UDP-N-acetylmuramoyl-L-alanyl-D-glutamate + ADP + Phosphate + H+ in the cytosol. UDP-N-acetylmuramoyl-L-alanine:D-glutamate ligase(ADP-forming) (EC 6.3.2.9), encoded by btho:Btheta7330_04845.
- D-Glutamine + H2O => NH3 + D-Glutamate in the cytosol. D-Glutamine amidohydrolase (EC 3.5.1.2, 3.5.1.35, 3.5.1.38), encoded by bth:BT_2571.
- L-Glutamate <=> D-Glutamate in the cytosol. Glutamate Racemase (EC 5.1.1.3), encoded by btho:Btheta7330_04574.

Genes: bth:BT_3447, btho:Btheta7330_04845, bth:BT_2571, btho:Btheta7330_04574

Subsystem: D-Glutamine and D-glutamate metabolism